One subsystem of SRR9220405.asm1 (Gibbons-Lab/2021_microbiome_course_data), a genome-scale metabolic model of an organism or community that the file does not name: 105 reactions and 116 genes.
The model file names no subsystems; reactions are grouped by the subsystem or pathway that their identifiers have in BiGG, VMH, KEGG or MetaCyc, so a group may be only a fragment of its pathway.

reaction | equation | compartment | EC | gene rule | PMID
Arsenate reductase | Arsenate + 2 Reduced glutathione + 2 H+ → Arsenite + Oxidized glutathione + H2O | cytosol | 1.20.4.1 | k141_110_13 or (k141_145_22 and k141_78_26) | -
Calcium (Ca+2) transport out via proton antiport (periplasm) | Calcium [cytosol] + H+ [periplasm] → Calcium [periplasm] + H+ [cytosol] | several | - | k141_49_18 | -
Calcium / sodium antiporter (1:1) | Calcium [cytosol] + Sodium [periplasm] ⇌ Calcium [periplasm] + Sodium [cytosol] | several | - | k141_184_179 | -
Coprogen(Fe(III)) reductase | 2 Coprogen + Reduced FMN → 2 Coprogen unloaded (no Fe(III)) + 2 Fe2+ + FMN C17H19N4O9P + 2 H+ | cytosol | - | - | -
Coprogen unloaded secretion | Coprogen unloaded (no Fe(III)) [cytosol] + H+ [periplasm] → Coprogen unloaded (no Fe(III)) [periplasm] + H+ [cytosol] | several | - | - | -
Coprogen unloaded secretion (extracellular) | Coprogen unloaded (no Fe(III)) [periplasm] + H+ [periplasm] → Coprogen unloaded (no Fe(III)) [extracellular space] + H+ [cytosol] | several | - | - | -
Iron (Fe+2) transport out via proton antiport (periplasm) | Fe2+ [cytosol] + H+ [periplasm] → Fe2+ [periplasm] + H+ [cytosol] | several | - | k141_121_81 | -
Iron (II) transport via ABC system (periplasm) | ATP [cytosol] + Fe2+ [periplasm] + H2O [cytosol] → ADP [cytosol] + Fe2+ [cytosol] + H+ [cytosol] + Phosphate [cytosol] | several | - | k141_78_148 or (k141_49_86 and k141_49_87 and k141_49_88 and k141_49_89) | -
Iron (II) transport in via proton symport (periplasm) | Fe2+ [periplasm] + H+ [periplasm] → Fe2+ [cytosol] + H+ [cytosol] | several | - | k141_14_6 | -
Iron (+2) transport in via permease (no H+) | Fe2+ [periplasm] → Fe2+ [cytosol] | several | - | k141_184_35 | -
Ferroxidase | 4 Fe2+ + 4 H+ + O2 → 4 Iron (Fe3+) + 2 H2O | periplasm | 1.16.3.1 | k141_10_3 or k141_138_147 | -
Iron (III) transport via ABC system (periplasm to cytoplasm) | ATP [cytosol] + Iron (Fe3+) [periplasm] + H2O [cytosol] → ADP [cytosol] + Iron (Fe3+) [cytosol] + H+ [cytosol] + Phosphate [cytosol] | several | 3.6.3.30 | k141_172_145 or (k141_110_78 and k141_138_18) or (k141_110_78 and k141_138_95) or (k141_172_145 and k141_18_131) | -
Cuprous Oxidase (Cu+1) | 4 Cu+ + 4 H+ + O2 → 4 Copper + 2 H2O | periplasm | 1.16.3 | k141_138_147 | -
Copper transport in via permease (no H+) | Copper [periplasm] → Copper [cytosol] | several | - | k141_184_35 | -
Copper (Cu+2) ABC transporter (periplasm) | ATP [cytosol] + Copper [cytosol] + H2O [cytosol] → ADP [cytosol] + Copper [periplasm] + H+ [cytosol] + Phosphate [cytosol] | several | 3.6.3.4 | k141_175_11 or k141_78_85 | -
Cyanide sulfurtransferase (periplasmic) | Hydrogen cyanide + Thiosulfate → H+ + Sulfite + Thiocyanate | periplasm | 2.8.1.1 | k141_172_146 or k141_18_58 | -
23dhbsz3  Fe III import | 2-3-dihydroxybenzoylserine trimer-Fe-III [extracellular space] + H+ [periplasm] → 2-3-dihydroxybenzoylserine trimer-Fe-III [periplasm] + H+ [cytosol] | several | - | (k141_128_150 and k141_184_1 and k141_184_2 and k141_19_7) or (k141_176_88 and k141_184_1 and k141_184_2 and k141_19_7) | -
23dhbsz3 Fe III transport via ABC system periplasm | ATP [cytosol] + 2-3-dihydroxybenzoylserine trimer-Fe-III [periplasm] + H2O [cytosol] → ADP [cytosol] + 2-3-dihydroxybenzoylserine trimer-Fe-III [cytosol] + H+ [cytosol] + Phosphate [cytosol] | several | - | k141_128_141 and k141_128_143 and k141_128_144 and k141_128_145 | -
Fe(III)-(2,3-dihydroxybenzoylserine)3 reductase via NADPH | 2 2-3-dihydroxybenzoylserine trimer-Fe-III + NADPH → 2 2-3-dihydroxybenzoylserine trimer + 2 Fe2+ + 3 H+ + NADP+ | cytosol | - | k141_184_59 | -
23DHBS polymer hydrolase | 2-3-dihydroxybenzoylserine trimer + H2O → 2-3-dihydroxybenzoylserine dimer + 2,3-dihydroxybenzoylserine + H+ | cytosol | - | k141_128_149 | -
23DHBS polymer hydrolase | 2-3-dihydroxybenzoylserine dimer + H2O → 2 2,3-dihydroxybenzoylserine + H+ | cytosol | - | k141_128_149 | -
Fe3dhbzs3 Fe III reduction and offloading | FADH2 + 2 2-3-dihydroxybenzoylserine trimer-Fe-III → 2 2-3-dihydroxybenzoylserine trimer + FAD + 2 Fe2+ + 4 H+ | cytosol | - | k141_128_149 | -
Fe3dhbzs3 Fe III reduction and offloading | 2 2-3-dihydroxybenzoylserine trimer-Fe-III + Reduced FMN → 2 2-3-dihydroxybenzoylserine trimer + 2 Fe2+ + FMN C17H19N4O9P + 4 H+ | cytosol | - | k141_128_149 | -
Fe3dhbzs3 Fe III reduction and offloading | 2 2-3-dihydroxybenzoylserine trimer-Fe-III + Reduced riboflavin → 2 2-3-dihydroxybenzoylserine trimer + 2 Fe2+ + 4 H+ + Riboflavin C17H20N4O6 | cytosol | - | k141_128_149 | -
FMNH2-dependent monooxygenase | Reduced FMN + Isethionic acid + O2 → FMN C17H19N4O9P + Glycolaldehyde + H2O + H+ + Sulfite | cytosol | 1.14.14.5 | k141_145_125 | -
FMNH2-dependent monooxygenase (methanesulfonate) | Reduced FMN + Methanesulfonate + O2 → Formaldehyde + FMN C17H19N4O9P + H2O + H+ + Sulfite | cytosol | 1.14.14.34, 1.14.14.5 | k141_145_125 | -
FMNH2-dependent monooxygenase (ethanesulfonate) | Ethanesulfonate + Reduced FMN + O2 → Acetaldehyde + FMN C17H19N4O9P + H2O + H+ + Sulfite | cytosol | - | k141_145_125 | -
FMNH2-dependent monooxygenase (butanesulfonate) | Butanesulfonate + Reduced FMN + O2 → Butanal + FMN C17H19N4O9P + H2O + H+ + Sulfite | cytosol | 1.14.14.5 | k141_145_125 | -
FMNH2-dependent monooxygenase (sulfoacetate) | Reduced FMN + O2 + Sulfoacetate → FMN C17H19N4O9P + Glyoxylate + H2O + H+ + Sulfite | cytosol | - | k141_145_125 | -
Ferric-dicitrate reductase via nadph | 2 Fe(III)dicitrate + NADPH → 4 Citrate + 2 Fe2+ + H+ + NADP+ | cytosol | - | k141_184_59 | -
Iron transport from ferric-dicitrate via ABC system (periplasm) | ATP [cytosol] + Fe(III)dicitrate [periplasm] + H2O [cytosol] → ADP [cytosol] + 2 Citrate [cytosol] + Iron (Fe3+) [cytosol] + H+ [cytosol] + Phosphate [cytosol] | several | - | k141_138_175 or (k141_138_175 and k141_138_176 and k141_138_177) or (k141_73_8 and k141_73_9 and k141_78_18) or (k141_163_10 and k141_163_11 and k141_163_12 and k141_163_13) | -
Ferric 2,3-dihydroxybenzoylserine transport via ABC system (periplasm) | ATP [cytosol] + Ferric 2,3-dihydroxybenzoylserine [periplasm] + H2O [cytosol] → ADP [cytosol] + Ferric 2,3-dihydroxybenzoylserine [cytosol] + H+ [cytosol] + Phosphate [cytosol] | several | - | k141_128_141 and k141_128_143 and k141_128_144 and k141_128_145 | -
Release of Fe(III) from ferric 2,3-dihydroxybenzoylserine | Ferric 2,3-dihydroxybenzoylserine → 2,3-dihydroxybenzoylserine + Iron (Fe3+) | cytosol | - | - | -
Ferric-dicitrate transport via ABC system (periplasm) | ATP [cytosol] + Fe(III)hydroxamate [periplasm] + H2O [cytosol] → ADP [cytosol] + Fe(III)hydroxamate [cytosol] + H+ [cytosol] + Phosphate [cytosol] | several | - | k141_138_175 and k141_138_176 and k141_138_177 | -
Fe(III)hydroxamate reductase | FADH2 + 2 Fe(III)hydroxamate → FAD + 2 Fe2+ + 2 Fe(III)hydoxamate, unloaded + 2 H+ | cytosol | - | - | -
Fe(III)hydroxamate unloaded secretion | Fe(III)hydoxamate, unloaded [cytosol] + H+ [periplasm] → Fe(III)hydoxamate, unloaded [periplasm] + H+ [cytosol] | several | - | - | -
Fe(III)hydroxamate unloaded secretion (extracellular) | Fe(III)hydoxamate, unloaded [periplasm] + H+ [periplasm] → Fe(III)hydoxamate, unloaded [extracellular space] + H+ [cytosol] | several | - | - | -
Fe-enterobactin transport via ABC system (periplasm) | ATP [cytosol] + Fe-enterobactin [periplasm] + H2O [cytosol] → ADP [cytosol] + Fe-enterobactin [cytosol] + H+ [cytosol] + Phosphate [cytosol] | several | 3.6.3.34 | k141_128_141 and k141_128_143 and k141_128_144 and k141_128_145 | -
Enterochelin Esterase (Fe containing) | Fe-enterobactin + 3 H2O → 3 2,3-dihydroxybenzoylserine + Iron (Fe3+) + 2 H+ | cytosol | - | k141_128_149 | -
Enterochelin Esterase (Fe containing) | Fe-enterobactin + H2O + H+ → 2-3-dihydroxybenzoylserine trimer-Fe-III | cytosol | - | k141_128_149 | -
Fe-enterobactin reduction (Fe(III)-unloading) | FADH2 + 2 Fe-enterobactin → 2 Enterochelin + FAD + 2 Fe2+ + 2 H+ | cytosol | - | k141_128_149 | -
Enterochelin Esterase | Enterochelin + 3 H2O → 3 2,3-dihydroxybenzoylserine + 2 H+ | cytosol | 3.1.1 | k141_128_149 | -
Enterobactin hydrolase | Enterochelin + H2O → 2-3-dihydroxybenzoylserine trimer | cytosol | - | k141_128_149 | -
Fe-enterobactin reduction (Fe(III)-unloading) | 2 Fe-enterobactin + Reduced FMN → 2 Enterochelin + 2 Fe2+ + FMN C17H19N4O9P + 2 H+ | cytosol | - | k141_128_149 | -
Fe-enterobactin reduction (Fe(III)-unloading) | 2 Fe-enterobactin + Reduced riboflavin → 2 Enterochelin + 2 Fe2+ + 2 H+ + Riboflavin C17H20N4O6 | cytosol | - | k141_128_149 | -
Fe-enterobactin reduction via nadph | 2 Fe-enterobactin + NADPH → 2 Enterochelin + 2 Fe2+ + H+ + NADP+ | cytosol | - | k141_184_59 | -
Enterochelin transport (secretion periplasm) | Enterochelin [periplasm] + H+ [periplasm] → Enterochelin [extracellular space] + H+ [cytosol] | several | - | k141_184_28 | -
Ferroxamine transport via ABC system (periplasm) | ATP [cytosol] + Generic ferrioxamine-Fe-III [periplasm] + H2O [cytosol] → ADP [cytosol] + Generic ferrioxamine-Fe-III [cytosol] + H+ [cytosol] + Phosphate [cytosol] | several | - | k141_138_175 or (k141_138_175 and k141_138_176 and k141_138_177) or (k141_73_8 and k141_73_9 and k141_78_18) | -
Ferroxamine reductase | FADH2 + 2 Generic ferrioxamine-Fe-III → FAD + 2 Fe2+ + 2 Ferroxamine minus Fe(3) + 2 H+ | cytosol | - | k141_127_7 or k141_71_11 | -
Ferroxamine (minus Fe3) secretion (to periplasm) | Ferroxamine minus Fe(3) [cytosol] + H+ [periplasm] → Ferroxamine minus Fe(3) [periplasm] + H+ [cytosol] | several | - | - | -
Ferroxamine (minus Fe3) secretion (to extracellular) | Ferroxamine minus Fe(3) [periplasm] + H+ [periplasm] → Ferroxamine minus Fe(3) [extracellular space] + H+ [cytosol] | several | - | - | -
Ferroxamine reductase | 2 Generic ferrioxamine-Fe-III + Reduced FMN → 2 Fe2+ + 2 Ferroxamine minus Fe(3) + FMN C17H19N4O9P + 2 H+ | cytosol | - | k141_127_7 or k141_71_11 | -
Ferroxamine reductase | 2 Generic ferrioxamine-Fe-III + Reduced riboflavin → 2 Fe2+ + 2 Ferroxamine minus Fe(3) + 2 H+ + Riboflavin C17H20N4O6 | cytosol | - | k141_127_7 or k141_71_11 | -
Mercury (Hg+2) ABC transporter (periplasm) | ATP [cytosol] + H2O [cytosol] + Mercury charged 2 [cytosol] → ADP [cytosol] + H+ [cytosol] + Mercury charged 2 [periplasm] + Phosphate [cytosol] | several | - | k141_78_85 | -
Mercury (Hg+2) transport out via proton antiport (periplasm) | H+ [periplasm] + Mercury charged 2 [cytosol] → H+ [cytosol] + Mercury charged 2 [periplasm] | several | - | k141_121_81 | -
Magnesium (+2) transport in via diffusion | Magnesium [periplasm] → Magnesium [cytosol] | several | - | k141_127_33 or k141_18_81 | -
Magnesium (Mg+2) ABC transporter (ubtake, periplasm) | ATP [cytosol] + H2O [cytosol] + Magnesium [periplasm] → ADP [cytosol] + H+ [cytosol] + Magnesium [cytosol] + Phosphate [cytosol] | several | 3.6.3.2 | k141_30_31 or k141_78_12 | -
Molybdate transport via ABC system (periplasm) | ATP [cytosol] + H2O [cytosol] + Molybdate [periplasm] → ADP [cytosol] + H+ [cytosol] + Molybdate [cytosol] + Phosphate [cytosol] | several | 3.6.3.29 | k141_35_42 or (k141_35_41 and k141_35_42) or (k141_110_76 and k141_110_77 and k141_110_78) or (k141_35_41 and k141_35_42 and k141_35_43) or (k141_110_75 and k141_110_76 and k141_110_77 and k141_110_78) or (k141_110_76 and k141_110_77 and k141_110_78 and k141_121_84) | -
Nitrious oxide transport (diffusion) | Nitrous oxide [periplasm] ⇌ Nitrous oxide [cytosol] | several | - | none (spontaneous) | -
Sodium proton antiporter (H:NA is 1.5) (periplasm) | 3 H+ [periplasm] + 2 Sodium [cytosol] → 3 H+ [cytosol] + 2 Sodium [periplasm] | several | - | k141_49_57 | -
Sodium proton antiporter (H:NA is 2) (periplasm) | 2 H+ [periplasm] + Sodium [cytosol] → 2 H+ [cytosol] + Sodium [periplasm] | several | - | k141_138_44 | -
Sodium transport out via proton antiport (cytoplasm to periplasm) | H+ [periplasm] + Sodium [cytosol] → H+ [cytosol] + Sodium [periplasm] | several | - | k141_175_16 or k141_181_43 or k141_49_18 or k141_49_50 or k141_78_201 | -
Ammonia reversible transport (periplasm) | Ammonium [periplasm] ⇌ Ammonium [cytosol] | several | - | k141_175_42 (can also be spontaneous) | -
NO transport (diffusion) | Nitric oxide [periplasm] ⇌ Nitric oxide [cytosol] | several | - | none (spontaneous) | -
O2 transport via diffusion (periplasm) | O2 [periplasm] ⇌ O2 [cytosol] | several | - | none (spontaneous) | -
Phosphate reversible transport via symport (periplasm) | H+ [periplasm] + Phosphate [periplasm] → H+ [cytosol] + Phosphate [cytosol] | several | - | k141_104_18 or k141_78_39 | -
Phosphate export via facillated diffusion (periplasm) | Phosphate [cytosol] → Phosphate [periplasm] | several | - | k141_59_9 | -
Phosphate transport via ABC system (uptake, periplasm) | ATP [cytosol] + H2O [cytosol] + Phosphate [periplasm] → ADP [cytosol] + H+ [cytosol] + 2 Phosphate [cytosol] | several | 3.6.3.27 | (k141_95_56 and k141_95_57 and k141_95_58) or (k141_95_56 and k141_95_57 and k141_95_58 and k141_95_59) | -
Salmochelin S4 Fe III transport via ABC system periplasm | ATP [cytosol] + H2O [cytosol] + Salmochelin-S4-Fe-III [periplasm] → ADP [cytosol] + H+ [cytosol] + Phosphate [cytosol] + Salmochelin-S4-Fe-III [cytosol] | several | - | k141_128_141 and k141_128_143 and k141_128_144 and k141_128_145 | -
Salmochelin S4 Fe III reduction Fe III unloading | Reduced FMN + 2 Salmochelin-S4-Fe-III → 2 Fe2+ + FMN C17H19N4O9P + 4 H+ + 2 Salmochelin-S4 | cytosol | - | - | -
Salmochelin S4 transport secretion periplasm | H+ [periplasm] + Salmochelin-S4 [periplasm] → H+ [cytosol] + Salmochelin-S4 [extracellular space] | several | - | - | -
Selenite transport via diffusion, cytosol | Selenite [extracellular space] ⇌ Selenite [cytosol] | several | - | - | -
Selenatenate transport via ABC system (periplasm) | ATP [cytosol] + H2O [cytosol] + Selenate [periplasm] → ADP [cytosol] + H+ [cytosol] + Phosphate [cytosol] + Selenate [cytosol] | several | - | (k141_110_76 and k141_110_78 and k141_121_84) or (k141_145_124 and k141_145_126 and k141_145_127) or (k141_175_124 and k141_175_125 and k141_175_126) or (k141_110_75 and k141_110_76 and k141_110_77 and k141_110_78) or (k141_110_76 and k141_110_77 and k141_110_78 and k141_121_84) | -
Selenate reductase | Menaquinol 8 + Selenate → H2O + Menaquinone 8 + Selenite | cytosol | - | k141_126_104 or (k141_13_22 and k141_13_23) or (k141_13_22 and k141_13_23 and k141_13_24 and k141_13_25) | -
Selenate transport via proton symport (periplasm) | 2 H+ [periplasm] + Selenate [periplasm] → 2 H+ [cytosol] + Selenate [cytosol] | several | - | k141_110_75 and k141_110_76 and k141_110_77 and k141_110_78 | -
Selenite ABC transporter (periplasm) | ATP [cytosol] + H2O [cytosol] + Selenite [periplasm] → ADP [cytosol] + H+ [cytosol] + Phosphate [cytosol] + Selenite [cytosol] | several | - | (k141_110_75 and k141_110_76 and k141_110_77 and k141_110_78) or (k141_110_76 and k141_110_77 and k141_110_78 and k141_121_84) | -
Selenite transport via proton symport (periplasm) | H+ [periplasm] + Selenite [periplasm] → H+ [cytosol] + Selenite [cytosol] | several | - | k141_110_75 and k141_110_76 and k141_110_77 and k141_110_78 | -
Sulfate transport in via proton symport (periplasm to cytoplasm) | H+ [periplasm] + Sulfate [periplasm] → H+ [cytosol] + Sulfate [cytosol] | several | - | k141_110_86 or k141_49_29 | -
Sulfate transport via ABC system (periplasm) | ATP [cytosol] + H2O [cytosol] + Sulfate [periplasm] → ADP [cytosol] + H+ [cytosol] + Phosphate [cytosol] + Sulfate [cytosol] | several | 3.6.3.25 | (k141_110_76 and k141_110_77 and k141_110_78) or (k141_35_41 and k141_35_42 and k141_35_43) or (k141_110_75 and k141_110_76 and k141_110_77 and k141_110_78) or (k141_110_76 and k141_110_77 and k141_110_78 and k141_121_84) | -
Thiosulfate transport via ABC system (periplasm) | ATP [cytosol] + H2O [cytosol] + Thiosulfate [periplasm] → ADP [cytosol] + H+ [cytosol] + Phosphate [cytosol] + Thiosulfate [cytosol] | several | 3.6.3.25 | (k141_110_76 and k141_110_77 and k141_110_78) or (k141_110_75 and k141_110_76 and k141_110_77 and k141_110_78) or (k141_110_76 and k141_110_77 and k141_110_78 and k141_121_84) | -
Cadmium (Cd+2) ABC transporter (periplasm) | ATP [cytosol] + Cadmium [cytosol] + H2O [cytosol] → ADP [cytosol] + Cadmium [periplasm] + H+ [cytosol] + Phosphate [cytosol] | several | 3.6.3.3, 3.6.3.46 | k141_78_85 | -
Cadmium (+2) transport in via permease (no H+) | Cadmium [periplasm] → Cadmium [cytosol] | several | - | k141_184_35 | -
Cadmium (Cd+2) transport out via proton antiport (periplasm) | Cadmium [cytosol] + H+ [periplasm] → Cadmium [periplasm] + H+ [cytosol] | several | - | k141_121_81 or k141_35_54 | -
Chloride transport out via proton antiport (2:1) (periplasm) | 2 Chloride [cytosol] + H+ [periplasm] → 2 Chloride [periplasm] + H+ [cytosol] | several | - | k141_138_179 or k141_13_20 | -
Chloride ion transport in via diffusion (periplasm) | Chloride [periplasm] → Chloride [cytosol] | several | - | k141_13_20 | -
Cobalt (Co+2) ABC transporter (periplasm) | ATP [cytosol] + Co2+ [cytosol] + H2O [cytosol] → ADP [cytosol] + Co2+ [periplasm] + H+ [cytosol] + Phosphate [cytosol] | several | - | k141_78_85 or (k141_126_51 and k141_172_71) | -
Cobalt transport in via permease (no H+) | Co2+ [periplasm] → Co2+ [cytosol] | several | - | k141_127_33 or k141_184_35 or k141_18_81 | -
Cobalt (Co+2) transport out via proton antiport (periplasm) | Co2+ [cytosol] + H+ [periplasm] → Co2+ [periplasm] + H+ [cytosol] | several | - | k141_121_81 or k141_35_54 | -
Cobalt II transport via ABC system periplasm I | ATP [cytosol] + Co2+ [periplasm] + H2O [cytosol] → ADP [cytosol] + Co2+ [cytosol] + H+ [cytosol] + Phosphate [cytosol] | several | - | k141_126_51 or k141_176_133 or (k141_126_51 and k141_172_71) | -
Potassium ABC transporter (periplasm) | ATP [cytosol] + H2O [cytosol] + Potassium [periplasm] → ADP [cytosol] + H+ [cytosol] + Potassium [cytosol] + Phosphate [cytosol] | several | 3.6.3.10, 3.6.3.12 | (k141_128_51 and k141_128_52 and k141_128_53) or (k141_128_51 and k141_128_52 and k141_128_53 and k141_128_54) | -
Potassium transport out via proton antiport (periplasm) | H+ [periplasm] + Potassium [cytosol] → H+ [cytosol] + Potassium [periplasm] | several | - | k141_138_75 or k141_14_106 or k141_175_16 or k141_181_43 or k141_49_18 or k141_49_50 or k141_78_201 | -
Potassium transport in via proton symport (periplasm) | H+ [periplasm] + Potassium [periplasm] → H+ [cytosol] + Potassium [cytosol] | several | - | k141_10_37 or k141_19_9 or k141_95_82 or (k141_10_37 and k141_127_2) or (k141_10_37 and k141_18_41) or (k141_10_37 and k141_127_2 and k141_18_41) | -
Manganese (Mn+2) transport out via proton antiport (periplasm) | H+ [periplasm] + Manganese [cytosol] → H+ [cytosol] + Manganese [periplasm] | several | - | k141_121_81 or k141_35_54 | -
Manganese transport in via permease (no H+) | Manganese [periplasm] → Manganese [cytosol] | several | - | k141_184_35 | -
Manganese Mn2 transport via ABC system periplasm | ATP [cytosol] + H2O [cytosol] + Manganese [periplasm] → ADP [cytosol] + H+ [cytosol] + Manganese [cytosol] + Phosphate [cytosol] | several | 3.6.3.35 | k141_172_248 or (k141_172_248 and k141_172_249) or (k141_49_86 and k141_49_87 and k141_49_88) or (k141_49_86 and k141_49_87 and k141_49_88 and k141_49_89) | -
Nickle (Ni+2) ABC transporter (periplasm) | ATP [cytosol] + H2O [cytosol] + Nickel [cytosol] → ADP [cytosol] + H+ [cytosol] + Nickel [periplasm] + Phosphate [cytosol] | several | 3.6.3.24 | k141_78_55 or k141_78_56 or k141_78_85 | -
Nickel (+2) transport in via permease (no H+) | Nickel [periplasm] → Nickel [cytosol] | several | - | k141_127_33 or k141_18_81 | -
Nickle (Ni+2) transport out via proton antiport (periplasm) | H+ [periplasm] + Nickel [cytosol] → H+ [cytosol] + Nickel [periplasm] | several | - | k141_121_81 or k141_35_54 | -
Nickel transport via ABC system (uptake, periplasm) | ATP [cytosol] + H2O [cytosol] + Nickel [periplasm] → ADP [cytosol] + H+ [cytosol] + Nickel [cytosol] + Phosphate [cytosol] | several | 3.6.3.24 | k141_30_31 or k141_78_59 or (k141_126_51 and k141_172_71) or (k141_78_55 and k141_78_56 and k141_78_57 and k141_78_58 and k141_78_59) | -
Nitrite transport in via proton symport, reversible (periplasm) | H+ [periplasm] + Nitrite [periplasm] → H+ [cytosol] + Nitrite [cytosol] | several | - | k141_14_37 or k141_33_28 or k141_49_10 or k141_78_184 | -
Nitrate transport in via nitrite antiport (periplasm) | Nitrite [cytosol] + Nitrate [periplasm] → Nitrite [periplasm] + Nitrate [cytosol] | several | - | k141_33_28 or k141_49_10 | -
Zinc (Zn+2) ABC transporter, efflux (periplasm) | ATP [cytosol] + H2O [cytosol] + Zinc [cytosol] → ADP [cytosol] + H+ [cytosol] + Phosphate [cytosol] + Zinc [periplasm] | several | 3.6.3.5 | k141_78_85 | -
Zinc transport in via permease (no H+) | Zinc [periplasm] → Zinc [cytosol] | several | - | k141_184_35 | -
Zinc (Zn+2) transport out via proton antiport (periplasm) | H+ [periplasm] + Zinc [cytosol] → H+ [cytosol] + Zinc [periplasm] | several | - | k141_121_81 or k141_35_54 | -
Zinc (Zn+2) transport via ABC system (periplasm) | ATP [cytosol] + H2O [cytosol] + Zinc [periplasm] → ADP [cytosol] + H+ [cytosol] + Phosphate [cytosol] + Zinc [cytosol] | several | 3.6.3.5 | k141_172_248 or (k141_172_247 and k141_172_249) or (k141_172_248 and k141_172_249) or (k141_172_247 and k141_172_248 and k141_172_249) | -

Genes: k141_110_13, k141_145_22, k141_78_26, k141_49_18, k141_184_179, k141_78_85, k141_121_81, k141_35_54, k141_184_35, k141_138_179, k141_13_20, k141_126_51, k141_172_71, k141_127_33, k141_18_81, k141_138_147, k141_175_11, k141_172_146, k141_18_58, k141_176_133, k141_128_141, k141_128_143, k141_128_144, k141_128_145, k141_128_150, k141_184_1, k141_184_2, k141_19_7, k141_176_88, k141_128_149, k141_145_125, k141_78_148, k141_49_86, k141_49_87, k141_49_88, k141_49_89, k141_14_6, k141_184_59, k141_138_175, k141_138_176, k141_138_177, k141_73_8, k141_73_9, k141_78_18, k141_163_10, k141_163_11, k141_163_12, k141_163_13, k141_172_145, k141_110_78, k141_138_18, k141_138_95, k141_18_131, k141_184_28, k141_127_7, k141_71_11, k141_10_3, k141_128_51, k141_128_52, k141_128_53, k141_128_54, k141_10_37, k141_19_9, k141_95_82, k141_127_2, k141_18_41, k141_138_75, k141_14_106, k141_175_16, k141_181_43, k141_49_50, k141_78_201, k141_30_31, k141_78_12, k141_172_248, k141_172_249, k141_35_42, k141_35_41, k141_110_76, k141_110_77, k141_35_43, k141_110_75, k141_121_84, k141_49_57, k141_138_44, k141_175_42, k141_78_55, k141_78_56, k141_78_59, k141_78_57, k141_78_58, k141_14_37, k141_33_28, k141_49_10, k141_78_184, k141_104_18, k141_78_39, k141_59_9, k141_95_56, k141_95_57, k141_95_58, k141_95_59, k141_126_104, k141_13_22, k141_13_23, k141_13_24, k141_13_25, k141_145_124, k141_145_126, k141_145_127, k141_175_124, k141_175_125, k141_175_126, k141_110_86, k141_49_29, k141_172_247

Subsystem: Inorganic Ion Transport and Metabolism